One subsystem of GCF_964251365.1 (pascalaldo/bigg_models_data), a genome-scale metabolic model of an organism or community that the file does not name: 19 reactions and 24 genes.
The model file names no subsystems; reactions are grouped by the subsystem or pathway that their identifiers have in BiGG, VMH, KEGG or MetaCyc, so a group may be only a fragment of its pathway.

reaction | equation | compartment | EC | gene rule | PMID
Homoserine O trans acetylase | Acetyl-CoA + L-Homoserine -> O Acetyl L homoserine + CoA | cytosol | 2.3.1.31 | CLOINNGCF_964251365_12925 or CLOINNGCF_964251365_13345 | -
O acetylhomoserine  thiol  lyase | O Acetyl L homoserine + Methanethiol -> Acetate + H+ + L-Methionine | cytosol | 2.5.1.49 | CLOINNGCF_964251365_12930 and CLOINNGCF_964251365_19520 | -
Methionine adenosyltransferase | ATP + H2O + L-Methionine -> S-Adenosyl-L-methionine + Phosphate + Diphosphate | cytosol | 2.5.1.6 | CLOINNGCF_964251365_02010 or CLOINNGCF_964251365_07680 or CLOINNGCF_964251365_15320 | -
Homocysteine S-methyltransferase | S-Adenosyl-L-methionine + L-Homocysteine -> S-Adenosyl-L-homocysteine + H+ + L-Methionine | cytosol | 2.1.1.10 | CLOINNGCF_964251365_16905 or CLOINNGCF_964251365_19075 | -
S-adenosylhomocysteine nucleosidase | S-Adenosyl-L-homocysteine + H2O -> Adenine + S-Ribosyl-L-homocysteine | cytosol | 3.2.2.9 | CLOINNGCF_964251365_00705 or CLOINNGCF_964251365_02905 | -
S-ribosylhomocysteine cleavage enzyme | S-Ribosyl-L-homocysteine -> 4,5-dihydroxy-2,3-pentanedione + L-Homocysteine | cytosol | 4.4.1.21 | CLOINNGCF_964251365_10445 | -
4,5-dihydroxy-2,3-pentanedione cyclization (spontaneous) | 4,5-dihydroxy-2,3-pentanedione -> (2R,4S)-2-methyl-2,4-dihydroxydihydrofuran-3-one | cytosol | - | none (spontaneous) | -
(2R,4S)-2-methyl-2,3,3,4-tetrahydroxytetrahydrofuran synthesis (spontaneous) | H2O + (2R,4S)-2-methyl-2,4-dihydroxydihydrofuran-3-one -> (2R,4S)-2-methyl-2,3,3,4-tetrahydroxytetrahydrofuran | cytosol | - | none (spontaneous) | -
Adenosylhomocysteinase | S-Adenosyl-L-homocysteine + H2O <-> Adenosine + L-Homocysteine | cytosol | 3.3.1.1 | CLOINNGCF_964251365_02905 | -
Methionine synthase | 5-Methyltetrahydrofolate + L-Homocysteine -> H+ + L-Methionine + 5,6,7,8-Tetrahydrofolate | cytosol | 2.1.1.13 | CLOINNGCF_964251365_03135 or CLOINNGCF_964251365_16900 or CLOINNGCF_964251365_16905 | -
Methionine oxidation (spontaneous) | Hydrogen peroxide + L-Methionine -> H2O + L-Methionine Sulfoxide | cytosol | - | none (spontaneous) | -
L-methionine-S-oxide reductase | L-Methionine Sulfoxide + Reduced thioredoxin -> H2O + L-Methionine + Oxidized thioredoxin | cytosol | 1.8.4.13, 1.8.4.14 | CLOINNGCF_964251365_03380 or CLOINNGCF_964251365_10935 or CLOINNGCF_964251365_14715 or CLOINNGCF_964251365_16245 or (CLOINNGCF_964251365_03380 and CLOINNGCF_964251365_10935) or (CLOINNGCF_964251365_03380 and CLOINNGCF_964251365_11255) or (CLOINNGCF_964251365_03380 and CLOINNGCF_964251365_14715) or (CLOINNGCF_964251365_10935 and CLOINNGCF_964251365_16245) or (CLOINNGCF_964251365_11255 and CLOINNGCF_964251365_16245) | -
Methionine oxidation 2 (spontaneous) | Hydrogen peroxide + L-Methionine -> H2O + L-methionine-R-sulfoxide | cytosol | - | none (spontaneous) | -
L-methionine-R-sulfoxide reductase | L-methionine-R-sulfoxide + Reduced thioredoxin -> H2O + L-Methionine + Oxidized thioredoxin | cytosol | 1.8.4.14 | CLOINNGCF_964251365_03380 or CLOINNGCF_964251365_10935 or CLOINNGCF_964251365_14715 or CLOINNGCF_964251365_16245 or (CLOINNGCF_964251365_03380 and CLOINNGCF_964251365_10935) or (CLOINNGCF_964251365_03380 and CLOINNGCF_964251365_11255) or (CLOINNGCF_964251365_10935 and CLOINNGCF_964251365_16245) or (CLOINNGCF_964251365_11255 and CLOINNGCF_964251365_16245) | -
O-succinylhomoserine lyase (H2S) | Hydrogen sulfide + O-Succinyl-L-homoserine <-> H+ + L-Homocysteine + Succinate | cytosol | 2.5.1.-, 2.5.1.48 | CLOINNGCF_964251365_13345 | -
O acetylhomoserine  thiol  lyase | O Acetyl L homoserine + Hydrogen sulfide -> Acetate + H+ + L-Homocysteine | cytosol | 2.5.1.49 | CLOINNGCF_964251365_12930 or CLOINNGCF_964251365_13345 | -
Homoserine O-succinyltransferase | L-Homoserine + Succinyl-CoA -> CoA + O-Succinyl-L-homoserine | cytosol | 2.3.1.46 | CLOINNGCF_964251365_12925 | -
O-succinylhomoserine lyase (L-cysteine) | L-Cysteine + O-Succinyl-L-homoserine -> L-Cystathionine + H+ + Succinate | cytosol | 2.5.1.48 | CLOINNGCF_964251365_12930 or CLOINNGCF_964251365_13345 | -
Cystathionine b-lyase | L-Cystathionine + H2O -> L-Homocysteine + Ammonium + Pyruvate | cytosol | 4.4.1.8 | CLOINNGCF_964251365_00240 or CLOINNGCF_964251365_03340 or CLOINNGCF_964251365_07725 or CLOINNGCF_964251365_18085 or CLOINNGCF_964251365_19130 | -

Genes: CLOINNGCF_964251365_00705, CLOINNGCF_964251365_02905, CLOINNGCF_964251365_12930, CLOINNGCF_964251365_19520, CLOINNGCF_964251365_13345, CLOINNGCF_964251365_00240, CLOINNGCF_964251365_03340, CLOINNGCF_964251365_07725, CLOINNGCF_964251365_18085, CLOINNGCF_964251365_19130, CLOINNGCF_964251365_16905, CLOINNGCF_964251365_19075, CLOINNGCF_964251365_12925, CLOINNGCF_964251365_02010, CLOINNGCF_964251365_07680, CLOINNGCF_964251365_15320, CLOINNGCF_964251365_03135, CLOINNGCF_964251365_16900, CLOINNGCF_964251365_03380, CLOINNGCF_964251365_10935, CLOINNGCF_964251365_14715, CLOINNGCF_964251365_16245, CLOINNGCF_964251365_11255, CLOINNGCF_964251365_10445

Subsystem: Methionine Metabolism